Amino sugar and nucleotide sugar metabolism in Latilactobacillus curvatus
Subsystem of Latilactobacillus_curvatus_ELA214002_testmultiplegenomes (TheMEMOLab/SalmonMicrobialGenomeAtlas_SMGA), a genome-scale metabolic model of Latilactobacillus curvatus. It holds 11 reactions and 13 genes.
The model file names no subsystems; reactions are grouped by the subsystem or pathway that their identifiers have in BiGG, VMH, KEGG or MetaCyc, so a group may be only a fragment of its pathway.

1. D Glucosamine 1 phosphate 1 6 phosphomutase, EC 5.4.2.10
   D-Glucosamine 1-phosphate <-> D-Glucosamine 6-phosphate  (cytosol)
   Genes: Latilactobacillus_curvatus_ELA214002__testmultiplegenomes.RAST.CDS.387 or Latilactobacillus_curvatus_ELA214002__testmultiplegenomes.RAST.CDS.756

2. D glucosamine 6 phosphate aminohydrolase ketol isomerizing, EC 3.5.99.6
   H2O + D-Glucosamine 6-phosphate -> Ammonium + D-Fructose 6-phosphate  (cytosol)
   Genes: Latilactobacillus_curvatus_ELA214002__testmultiplegenomes.RAST.CDS.1568

3. N Acetyl D glucosamine 6 phosphate amidohydrolase, EC 3.5.1.25
   H2O + N-Acetyl-D-glucosamine 6-phosphate <-> Acetate + D-Glucosamine 6-phosphate  (cytosol)
   Genes: Latilactobacillus_curvatus_ELA214002__testmultiplegenomes.RAST.CDS.1774

4. UDP N acetylmuramate NADP plus oxidoreductase, EC 1.1.1.158, 1.3.1.98
   NADP+ + UDP-N-acetylmuramate <-> H+ + NADPH + UDP-N-acetyl-3-O-(1-carboxyvinyl)-D-glucosamine  (cytosol)
   Genes: Latilactobacillus_curvatus_ELA214002__testmultiplegenomes.RAST.CDS.736

5. Acetyl CoA D glucosamine 1 phosphate N acetyltransferase, EC 2.3.1.157
   Acetyl-CoA + D-Glucosamine 1-phosphate -> H+ + CoA + N-Acetyl-D-glucosamine 1-phosphate  (cytosol)
   Genes: Latilactobacillus_curvatus_ELA214002__testmultiplegenomes.RAST.CDS.997 and Latilactobacillus_curvatus_ELA214002__testmultiplegenomes.RAST.CDS.997

6. UTP N acetyl alpha D glucosamine 1 phosphate uridylyltransferase, EC 2.7.7.23
   UTP + N-Acetyl-D-glucosamine 1-phosphate -> Diphosphate + UDP-N-acetyl-D-glucosamine  (cytosol)
   Genes: Latilactobacillus_curvatus_ELA214002__testmultiplegenomes.RAST.CDS.997 and Latilactobacillus_curvatus_ELA214002__testmultiplegenomes.RAST.CDS.997

7. UDP N acetyl D glucosamine 2 epimerase, EC 3.2.1.183, 5.1.3.14
   H2O + UDP-N-acetyl-D-glucosamine -> UDP + N-Acetyl-D-mannosamine  (cytosol)
   Genes: Latilactobacillus_curvatus_ELA214002__testmultiplegenomes.RAST.CDS.1692 or Latilactobacillus_curvatus_ELA214002__testmultiplegenomes.RAST.CDS.1691

8. ATP N acyl D mannosamine 6 phosphotransferase, EC 2.7.1.60
   ATP + N-Acetyl-D-mannosamine -> ADP + H+ + N-Acetyl-D-mannosamine 6-phosphate  (cytosol)
   Genes: Latilactobacillus_curvatus_ELA214002__testmultiplegenomes.RAST.CDS.1507 or Latilactobacillus_curvatus_ELA214002__testmultiplegenomes.RAST.CDS.1403

9. UDP N acetyl D glucosamine 2 epimerase, EC 5.1.3.14
   UDP-N-acetyl-D-glucosamine <-> UDP-N-acetyl-D-mannosamine  (cytosol)
   Genes: Latilactobacillus_curvatus_ELA214002__testmultiplegenomes.RAST.CDS.1691 or Latilactobacillus_curvatus_ELA214002__testmultiplegenomes.RAST.CDS.1692

10. Phosphoenolpyruvate UDP N acetyl D glucosamine 1 carboxyvinyl transferase, EC 2.5.1.7
   Phosphoenolpyruvate + UDP-N-acetyl-D-glucosamine -> Phosphate + UDP-N-acetyl-3-O-(1-carboxyvinyl)-D-glucosamine  (cytosol)
   Genes: Latilactobacillus_curvatus_ELA214002__testmultiplegenomes.RAST.CDS.590 or Latilactobacillus_curvatus_ELA214002__testmultiplegenomes.RAST.CDS.1401

11. N acetylmuramate 6 phosphate hydro lyase N acetyl D glucosamine 6 phosphate forming, EC 4.2.1.126
   H2O + N-acetylmuramate 6-phosphate <-> H+ + D-Lactate + N-Acetyl-D-glucosamine 6-phosphate  (cytosol)
   Genes: Latilactobacillus_curvatus_ELA214002__testmultiplegenomes.RAST.CDS.1177